4-oxopentanoate degradation in an organism or community that the file does not name
Subsystem of GCA_051201525.1 (dienerlab/2026_strain_course), a genome-scale metabolic model of an organism or community that the file does not name. It holds 30 reactions and 4 genes.

1. Succinyl-CoA:acetyl-CoA C-acyltransferase, EC 2.3.1.16, 2.3.1.9
   CoA + 3-Oxoadipyl-CoA => Acetyl-CoA + Succinyl-CoA  (cytosol)
   Genes: CP170812_1_1181
   KEGG R00829; MetaNetX MNXR94967

2. Acetyl-CoA:acetyl-CoA C-acetyltransferase, EC 2.3.1.16, 2.3.1.9
   2 Acetyl-CoA <=> CoA + Acetoacetyl-CoA  (cytosol)
   Genes: CP170812_1_1181
   KEGG R00238; MetaNetX MNXR95194

3. (R)-3-Hydroxybutanoyl-CoA:NADP+ oxidoreductase, EC 1.1.1.36
   H+ + NADPH + Acetoacetyl-CoA => NADP + (R)-3-Hydroxybutanoyl-CoA  (cytosol)
   Genes: CP170812_1_1161
   KEGG R01977; MetaNetX MNXR107256

4. (S)-3-Hydroxybutanoyl-CoA:NADP+ oxidoreductase, EC 1.1.1.157
   2 H+ + NADPH + Acetoacetyl-CoA => NADP + 3-Hydroxybutanoyl-CoA  (cytosol)
   Genes: CP170812_1_1161 or CP170812_1_1183
   KEGG R05576; MetaNetX MNXR109694

5. 3_Hydroxybutyryl_CoA_reductase, EC 1.1.1.36
   NAD + M_3_Hydroxybutyryl_CoA <=> 2 H+ + NADH + Acetoacetyl-CoA  (cytosol)
   Genes: CP170812_1_1161

6. acetyl-CoA:propanoyl-CoA 2-C-acetyltransferase, EC 2.3.1.16, 2.3.1.9
   Acetyl-CoA + Propionyl-CoA <=> CoA + 2-Methylacetoacetyl-CoA  (cytosol)
   Genes: CP170812_1_1181
   KEGG R00927; MetaNetX MNXR95195

7. butanoyl-CoA:acetyl-CoA C-butanoyltransferase, EC 2.3.1.16, 2.3.1.9
   Acetyl-CoA + Butyryl-CoA <=> CoA + 3-Oxohexanoyl-CoA  (cytosol)
   Genes: CP170812_1_1181
   KEGG R01177; MetaNetX MNXR95196

8. (3R)-3-Hydroxyacyl-CoA:NADP+ oxidoreductase, EC 1.1.1.36
   H+ + NADPH + 3-Oxohexanoyl-CoA <=> NADP + (R)-Hydroxyhexanoyl-CoA  (cytosol)
   Genes: CP170812_1_1161

9. Octanoyl-CoA:acetyl-CoA C-acyltransferase, EC 2.3.1.16, 2.3.1.9
   Acetyl-CoA + Octanoyl-CoA <=> CoA + 3-Oxodecanoyl-CoA  (cytosol)
   Genes: CP170812_1_1181
   KEGG R03778; MetaNetX MNXR95198

10. (3R)-3-Hydroxyacyl-CoA:NADP+ oxidoreductase, EC 1.1.1.36
   H+ + NADPH + 3-Oxodecanoyl-CoA <=> NADP + (R)-Hydroxydecanoyl-CoA  (cytosol)
   Genes: CP170812_1_1161

11. myristoyl-CoA:acetylCoA C-myristoyltransferase, EC 2.3.1.16, 2.3.1.9
   Acetyl-CoA + Myristoyl-CoA <=> CoA + 3-Oxopalmitoyl-CoA  (cytosol)
   Genes: CP170812_1_1181
   KEGG R03991; MetaNetX MNXR95203

12. Decanoyl-CoA:acetyl-CoA C-acyltransferase, EC 2.3.1.16, 2.3.1.9
   Acetyl-CoA + Decanoyl-CoA <=> CoA + 3-Oxododecanoyl-CoA  (cytosol)
   Genes: CP170812_1_1181
   KEGG R04742; MetaNetX MNXR95200

13. (R)-Hydroxyacyl-CoA:NADP oxidoreductase, EC 1.1.1.36
   H+ + NADPH + 3-Oxododecanoyl-CoA <=> NADP + (R)-3-Hydroxydodecanoyl-CoA  (cytosol)
   Genes: CP170812_1_1161

14. Hexanoyl-CoA:acetyl-CoA C-acyltransferase, EC 2.3.1.16, 2.3.1.9
   Acetyl-CoA + Hexanoyl-CoA <=> CoA + 3-Oxooctanoyl-CoA  (cytosol)
   Genes: CP170812_1_1181
   KEGG R04747; MetaNetX MNXR109092

15. (3R)-3-Hydroxyacyl-CoA:NADP+ oxidoreductase, EC 1.1.1.36
   H+ + NADPH + 3-Oxooctanoyl-CoA <=> NADP + (R)-Hydroxyoctanoyl-CoA  (cytosol)
   Genes: CP170812_1_1161

16. rxn03796, EC 2.3.1.16, 2.3.1.9
   CoA + Benzoyl acetyl-CoA <=> H+ + Acetyl-CoA + Benzoyl-CoA  (cytosol)
   Genes: CP170812_1_1181
   KEGG R05506; MetaNetX MNXR109642

17. Acyl-CoA:acetyl-CoA C-acyltransferase, EC 2.3.1.16, 2.3.1.9
   Acetyl-CoA + Acyl-CoA <=> CoA + 3-Oxoacyl-CoA  (cytosol)
   Genes: CP170812_1_1181
   KEGG R00391; MetaNetX MNXR100928

18. (3R)-3-Hydroxyacyl-CoA:NADP+ oxidoreductase, EC 1.1.1.36
   NADP + (R)-3-Hydroxyacyl-CoA <=> H+ + NADPH + 3-Oxoacyl-CoA  (cytosol)
   KEGG R01779; MetaNetX MNXR107165

19. Lauroyl-CoA:acetyl-CoA C-acyltransferase, EC 2.3.1.16, 2.3.1.9
   Acetyl-CoA + Lauroyl-CoA <=> CoA + 3-Oxotetradecanoyl-CoA  (cytosol)
   Genes: CP170812_1_1181
   KEGG R03858; MetaNetX MNXR95201

20. (3R)-3-Hydroxyacyl-CoA:NADP+ oxidoreductase, EC 1.1.1.36
   H+ + NADPH + 3-Oxotetradecanoyl-CoA <=> NADP + (R)-3-hydroxytetradecanoyl-coa  (cytosol)
   Genes: CP170812_1_1161

21. rxn07681, EC 2.3.1.16, 2.3.1.9
   Acetyl-CoA + OPC6-CoA <=> CoA + 3-Oxo-OPC8-CoA  (cytosol)
   Genes: CP170812_1_1181
   KEGG R07891; MetaNetX MNXR111474

22. rxn07685, EC 2.3.1.16, 2.3.1.9
   Acetyl-CoA + OPC4-CoA <=> CoA + 3-Oxo-OPC6-CoA  (cytosol)
   Genes: CP170812_1_1181
   KEGG R07895; MetaNetX MNXR111478

23. rxn07689, EC 2.3.1.16, 2.3.1.9
   Acetyl-CoA + (+)-7-Isojasmonic acid CoA <=> CoA + 3-Oxo-OPC4-CoA  (cytosol)
   Genes: CP170812_1_1181
   KEGG R07899; MetaNetX MNXR111482

24. rxn07727, EC 2.3.1.16, 2.3.1.9
   Acetyl-CoA + (4Z,7Z,10Z,13Z,16Z,19Z)-Docosahexaenoyl-CoA <=> CoA + (6Z,9Z,12Z,15Z,18Z,21Z)-3-Oxotetracosahexa-6,9,12,15,18,21-enoyl-CoA  (cytosol)
   Genes: CP170812_1_1181
   KEGG R07937; MetaNetX MNXR111520

25. rxn07743, EC 2.3.1.16, 2.3.1.9
   Acetyl-CoA + (4Z,7Z,10Z,13Z,16Z)-Docosapentaenoyl-CoA <=> CoA + (6Z,9Z,12Z,15Z,18Z)-3-Oxotetracosapenta-6,9,12,15,18-enoyl-CoA  (cytosol)
   Genes: CP170812_1_1181
   KEGG R07953; MetaNetX MNXR111536

26. 7-methyl-3-oxo-6-octenoyl-CoA:acetyl-CoA C-acyltransferase, EC 2.3.1.16, 2.3.1.9
   CoA + 7-Methyl-3-oxo-6-octenoyl-CoA <=> Acetyl-CoA + 5-Methylhex-4-enoyl-CoA  (cytosol)
   Genes: CP170812_1_1181
   KEGG R08091; MetaNetX MNXR111670

27. 3-methylcrotonyl-CoA:acetyl-CoA C-acyltransferase, EC 2.3.1.16, 2.3.1.9
   CoA + 5-Methyl-3-oxo-4-hexenoyl-CoA <=> H+ + Acetyl-CoA + Dimethylacryloyl-CoA  (cytosol)
   Genes: CP170812_1_1181
   KEGG R08095; MetaNetX MNXR111674

28. Butanoate:CoA ligase (AMP-forming), EC 6.2.1.2, 6.2.1.3
   ATP + CoA + Butyrate => PPi + H+ + AMP + Butyryl-CoA  (cytosol)
   Genes: CP170812_1_879
   KEGG R01176; MetaNetX MNXR106852

29. acetyl-CoA C-acyltransferase, putative / 3-ketoacyl-CoA thiolase, putative, EC 2.3.1.16, 2.3.1.9
   CoA + 3alpha,7alpha-Dihydroxy-5beta-24-oxocholestanoyl-CoA => Propionyl-CoA + Chenodeoxyglycocholoyl-CoA  (cytosol)
   Genes: CP170812_1_1181

30. 3-ketoacyl-CoA thiolase, EC 2.3.1.16, 2.3.1.9
   CoA + 3-Oxostearoyl-CoA => H+ + Acetyl-CoA + Palmitoyl-CoA  (cytosol)
   Genes: CP170812_1_1181